KBase model GCF_000235405.2: Pyrimidine metabolism
Organism: Fervidobacterium pennivorans DSM 9078
53 reactions and 33 genes.
The model file names no subsystems; reactions are grouped by the subsystem or pathway that their identifiers have in BiGG, VMH, KEGG or MetaCyc, so a group may be only a fragment of its pathway.

1. ATP:CMP phosphotransferase, EC 2.7.4.14, 2.7.4.25
   ATP + CMP + H+ <-> ADP + CDP  (cytosol)
   Genes: FERPE_RS09260

2. ATP:CDP phosphotransferase, EC 2.7.4.6
   ATP + CDP <-> ADP + CTP  (cytosol)
   Genes: FERPE_RS05600

3. 2'-Deoxyuridine 5'-triphosphate:oxydized-thioredoxin 2'-oxidoreductase, EC 1.17.4.2
   CTP + trdrd -> H2O + dCTP + trdox  (cytosol)
   Genes: FERPE_RS03450 and FERPE_RS07310

4. ATP:dCDP phosphotransferase, EC 2.7.4.6
   ATP + dCDP <-> ADP + dCTP  (cytosol)
   Genes: FERPE_RS05600

5. dCTP:cytidine 5'-phosphotransferase, EC 2.7.1.48
   dCTP + Cytidine <-> CMP + H+ + dCDP  (cytosol)
   Genes: FERPE_RS02470

6. ATP:dCMP phosphotransferase, EC 2.7.4.14, 2.7.4.25
   ATP + H+ + dCMP <-> ADP + dCDP  (cytosol)
   Genes: FERPE_RS09260

7. dCTP:uridine 5'-phosphotransferase, EC 2.7.1.48
   Uridine + dCTP <-> H+ + UMP + dCDP  (cytosol)
   Genes: FERPE_RS02470

8. dATP:uridine 5'-phosphotransferase, EC 2.7.1.48
   dATP + Uridine <-> H+ + UMP + dADP  (cytosol)
   Genes: FERPE_RS02470

9. dTTP:uridine 5'-phosphotransferase, EC 2.7.1.48
   Uridine + TTP <-> H+ + UMP + dTDP  (cytosol)
   Genes: FERPE_RS02470

10. Uridine 5'-monophosphate phosphohydrolase, EC 3.1.3.5
   H2O + UMP -> Phosphate + Uridine  (cytosol)
   Genes: FERPE_RS04495

11. UTP:uridine 5'-phosphotransferase, EC 2.7.1.48
   UTP + Uridine <-> UDP + H+ + UMP  (cytosol)
   Genes: FERPE_RS02470

12. dGTP:uridine 5'-phosphotransferase, EC 2.7.1.48
   dGTP + Uridine <-> H+ + UMP + dGDP  (cytosol)
   Genes: FERPE_RS02470

13. GTP:uridine 5'-phosphotransferase, EC 2.7.1.48
   GTP + Uridine <-> GDP + H+ + UMP  (cytosol)
   Genes: FERPE_RS02470 or FERPE_RS01840

14. ATP:uridine 5'-phosphotransferase, EC 2.7.1.48
   ATP + Uridine <-> ADP + H+ + UMP  (cytosol)
   Genes: FERPE_RS02470 or FERPE_RS01840

15. dUTP:uridine 5'-phosphotransferase, EC 2.7.1.48
   Uridine + dUTP <-> H+ + UMP + dUDP  (cytosol)
   Genes: FERPE_RS02470

16. ITP:uridine 5'-phosphotransferase, EC 2.7.1.48
   ITP + Uridine <-> H+ + IDP + UMP  (cytosol)
   Genes: FERPE_RS02470 or FERPE_RS01840

17. ITP:cytidine 5'-phosphotransferase, EC 2.7.1.48
   ITP + Cytidine <-> CMP + H+ + IDP  (cytosol)
   Genes: FERPE_RS09260

18. dUTP:cytidine 5'-phosphotransferase, EC 2.7.1.48
   dUTP + Cytidine <-> CMP + H+ + dUDP  (cytosol)
   Genes: FERPE_RS02470

19. ATP:dUDP phosphotransferase, EC 2.7.4.6
   ATP + dUDP <-> ADP + dUTP  (cytosol)
   Genes: FERPE_RS05600

20. dGTP:cytidine 5'-phosphotransferase, EC 2.7.1.48
   dGTP + Cytidine <-> CMP + H+ + dGDP  (cytosol)
   Genes: FERPE_RS02470

21. Uridine:phosphate alpha-D-ribosyltransferase, EC 2.4.2.2, 2.4.2.3
   Phosphate + Uridine <-> Uracil + Ribose 1-phosphate  (cytosol)
   Genes: FERPE_RS00415

22. uracil hydro-lyase (adding D-ribose 5-phosphate;pseudouridine-5'-phosphate-forming), EC 3.2.-.-, 4.2.1.70
   Uracil + ribose-5-phosphate -> H2O + Pseudouridine 5'-phosphate  (cytosol)
   Genes: (FERPE_RS06190 and FERPE_RS02335) or (FERPE_RS06765 and FERPE_RS01655 and FERPE_RS05105)

23. UMP:diphosphate phospho-alpha-D-ribosyltransferase, EC 2.4.2.9
   Uracil + PRPP -> PPi + H+ + UMP  (cytosol)
   Genes: FERPE_RS07065 and FERPE_RS03555 and FERPE_RS03785

24. deoxyuridine:orthophosphate 2-deoxy-D-ribosyltransferase, EC 2.4.2.1, 2.4.2.23, 2.4.2.3
   Phosphate + Deoxyuridine <-> Uracil + deoxyribose-1-phosphate  (cytosol)
   Genes: (FERPE_RS03865 and FERPE_RS00835) or FERPE_RS00415

25. Cytidine:orthophosphate alpha-D-ribosyltransferase, EC 2.4.2.2
   Phosphate + Cytidine <-> Cytosine + Ribose 1-phosphate  (cytosol)
   Genes: FERPE_RS00415

26. dTTP:cytidine 5'-phosphotransferase, EC 2.7.1.48
   TTP + Cytidine <-> CMP + H+ + dTDP  (cytosol)
   Genes: FERPE_RS02470

27. ATP:dTDP phosphotransferase, EC 2.7.4.6
   ATP + dTDP <-> ADP + TTP  (cytosol)
   Genes: FERPE_RS05600

28. ATP:dTMP phosphotransferase, EC 2.7.4.12, 2.7.4.13, 2.7.4.9
   ATP + H+ + dTMP <-> ADP + dTDP  (cytosol)
   Genes: FERPE_RS04785

29. dATP:cytidine 5'-phosphotransferase, EC 2.7.1.48
   dATP + Cytidine <-> CMP + H+ + dADP  (cytosol)
   Genes: FERPE_RS02470

30. NADPH:oxidized-thioredoxin oxidoreductase, EC 1.6.4.5, 1.8.1.9
   NADPH + H+ + trdox <-> NADP + trdrd  (cytosol)
   Genes: FERPE_RS00445 and FERPE_RS05800

31. 2'-Deoxyuridine 5'-triphosphate:oxydized-thioredoxin 2'-oxidoreductase, EC 1.17.4.2
   UTP + trdrd -> H2O + dUTP + trdox  (cytosol)
   Genes: FERPE_RS03450 and FERPE_RS07310

32. UTP:ammonia ligase(ADP-forming), EC 6.3.4.2
   ATP + NH3 + UTP <-> ADP + Phosphate + CTP + 2 H+  (cytosol)
   Genes: FERPE_RS03020

33. 2'-Deoxycytidine 5'-monophosphate phosphohydrolase, EC 3.1.3.-, 3.1.3.5
   H2O + dCMP -> Phosphate + Deoxycytidine  (cytosol)
   Genes: FERPE_RS04495

34. Deoxycytidine aminohydrolase, EC 3.5.4.14, 3.5.4.5
   H2O + H+ + Deoxycytidine -> NH3 + Deoxyuridine  (cytosol)
   Genes: FERPE_RS05535

35. ATP:deoxyuridine 5'-phosphotransferase, EC 2.7.1.21
   ATP + Deoxyuridine <-> ADP + H+ + dUMP  (cytosol)
   Genes: FERPE_RS04930

36. 2'-Deoxyuridine 5'-monophosphate phosphohydrolase, EC 3.1.3.5
   H2O + dUMP -> Phosphate + Deoxyuridine  (cytosol)
   Genes: FERPE_RS04495 or (FERPE_RS06365 and FERPE_RS03425)

37. 5,10-Methylenetetrahydrofolate:dUMP C-methyltransferase, EC 2.1.1.45
   5-10-Methylenetetrahydrofolate + dUMP -> dTMP + Dihydrofolate  (cytosol)

38. Thymidylate 5'-phosphohydrolase, EC 3.1.3.35, 3.1.3.5
   H2O + dTMP -> Phosphate + Thymidine  (cytosol)
   Genes: FERPE_RS04495

39. ATP:thymidine 5'-phosphotransferase, EC 2.7.1.21
   ATP + Thymidine <-> ADP + H+ + dTMP  (cytosol)
   Genes: FERPE_RS04930

40. dCMP aminohydrolase, EC 3.5.4.12
   H2O + H+ + dCMP -> NH3 + dUMP  (cytosol)
   Genes: FERPE_RS05580

41. Orotidine-5'-phosphate:diphosphate phospho-alpha-D-ribosyl-transferase, EC 2.4.2.10
   PRPP + Orotate -> PPi + H+ + Orotidylic acid  (cytosol)
   Genes: FERPE_RS04140

42. orotidine-5'-phosphate carboxy-lyase (UMP-forming), EC 4.1.1.23
   H+ + Orotidylic acid -> CO2 + UMP  (cytosol)
   Genes: FERPE_RS04135

43. (S)-Dihydroorotate amidohydrolase, EC 3.5.2.3
   H2O + S-Dihydroorotate <-> H+ + N-Carbamoyl-L-aspartate  (cytosol)
   Genes: FERPE_RS03255 and FERPE_RS04120

44. 2',3'-Cyclic CMP 3'-nucleotidohydrolase, EC 3.1.4.16
   H2O + 2',3'-Cyclic CMP -> H+ + 3'-CMP  (cytosol)
   Genes: FERPE_RS04925

45. Cytidine-5'-monophosphate phosphohydrolase, EC 3.1.3.5, 3.1.3.91
   H2O + CMP -> Phosphate + Cytidine  (cytosol)
   Genes: FERPE_RS04495

46. GTP:cytidine 5'-phosphotransferase, EC 2.7.1.-, 2.7.1.48
   GTP + Cytidine <-> GDP + CMP + H+  (cytosol)
   Genes: FERPE_RS02470 or FERPE_RS01840

47. ATP:cytidine 5'-phosphotransferase, EC 2.7.1.-, 2.7.1.213, 2.7.1.48
   ATP + Cytidine <-> ADP + CMP + H+  (cytosol)
   Genes: FERPE_RS02470 or FERPE_RS01840

48. UTP:cytidine 5'-phosphotransferase, EC 2.7.1.48
   UTP + Cytidine <-> UDP + CMP + H+  (cytosol)
   Genes: FERPE_RS02470 or FERPE_RS01840

49. Cytidine aminohydrolase, EC 3.5.4.5
   H2O + H+ + Cytidine -> NH3 + Uridine  (cytosol)
   Genes: FERPE_RS05535

50. 2',3'-Cyclic UMP 3'-nucleotidohydrolase, EC 3.1.4.16
   H2O + 2',3'-Cyclic UMP -> H+ + 3'-UMP  (cytosol)
   Genes: FERPE_RS04925

51. Carbamoyl-phosphate:L-aspartate carbamoyltransferase, EC 2.1.3.2
   L-Aspartate + Carbamoylphosphate -> Phosphate + H+ + N-Carbamoyl-L-aspartate  (cytosol)
   Genes: FERPE_RS01365 or FERPE_RS01365

52. ATP:UDP phosphotransferase, EC 2.7.4.6
   ATP + UDP <-> ADP + UTP  (cytosol)
   Genes: FERPE_RS05600

53. UTP:L-glutamine amido-ligase (ADP-forming), EC 6.3.4.2
   H2O + ATP + L-Glutamine + UTP -> ADP + Phosphate + L-Glutamate + CTP + 2 H+  (cytosol)
   Genes: FERPE_RS03020

Genes: FERPE_RS09260, FERPE_RS05600, FERPE_RS02470, FERPE_RS04495, FERPE_RS03450, FERPE_RS07310, FERPE_RS04135, FERPE_RS05580, FERPE_RS04140, FERPE_RS03255, FERPE_RS04120, FERPE_RS01840, FERPE_RS04925, FERPE_RS04930, FERPE_RS06190, FERPE_RS02335, FERPE_RS06765, FERPE_RS01655, FERPE_RS05105, FERPE_RS07065, FERPE_RS03555, FERPE_RS03785, FERPE_RS03020, FERPE_RS01365, FERPE_RS00415, FERPE_RS05535, FERPE_RS06365, FERPE_RS03425, FERPE_RS03865, FERPE_RS00835, FERPE_RS04785, FERPE_RS00445, FERPE_RS05800